A KEGG organism pathway
Organism: Gallus gallus (chicken) (Eukaryotes > Animals > Birds > Galliformes) (part 7 of 14)
Derived from the reference map by orthology, which does not show that the pathway is active here.

Reaction sequence 107 (genes listed for only part of it):
(1) Phosphatidate <=> CDP-diacylglycerol. CTP + Phosphatidate <=> Diphosphate + CDP-diacylglycerol (R01799, EC 2.7.7.41). Catalysed by phosphatidate cytidylyltransferase: CDS2 (419517), CDS1 (422611).
(2) CDP-diacylglycerol <=> Phosphatidylserine. Reaction R01800. No gene is listed for this step.
(3) Phosphatidylserine <=> Phosphatidylethanolamine. Phosphatidylserine <=> Phosphatidylethanolamine + CO2 (R02055, EC 4.1.1.65). Catalysed by phosphatidylserine decarboxylase: PISD (416960).

Further reactions:
* Obtusifoliol <=> 4alpha-Methyl-5alpha-ergosta-8,14,24(28)-trien-3beta-ol. Obtusifoliol + 3 [Reduced NADPH---hemoprotein reductase] + 3 Oxygen <=> 4alpha-Methyl-5alpha-ergosta-8,14,24(28)-trien-3beta-ol + Formate + 3 [Oxidized NADPH---hemoprotein reductase] + 4 H2O (R05731, EC 1.14.14.154). Catalysed by sterol 14alpha-demethylase: CYP51A1.
* 4alpha-Methylfecosterol <=> 24-Methylenelophenol (R07484, EC 5.3.3.5). Catalysed by cholestenol Delta-isomerase: 100857622.
* Delta7-Avenasterol <=> 5-Dehydroavenasterol. Delta7-Avenasterol + 2 Ferrocytochrome b5 + Oxygen + 2 H+ <=> 5-Dehydroavenasterol + 2 Ferricytochrome b5 + 2 H2O (R07486, EC 1.14.19.20). Catalysed by Delta7-sterol 5-desaturase: SC5D.
* 5-Dehydroavenasterol <=> Isofucosterol (R07487, EC 1.3.1.21). Catalysed by 7-dehydrocholesterol reductase: DHCR7.
* Isofucosterol <=> beta-Sitosterol. Isofucosterol + NADPH + H+ <=> beta-Sitosterol + NADP+ (R07488, EC 1.3.1.-). Catalysed by Delta24-sterol reductase: DHCR24.
* Episterol <=> 5-Dehydroepisterol. Episterol + 2 Ferrocytochrome b5 + Oxygen + 2 H+ <=> 5-Dehydroepisterol + 2 Ferricytochrome b5 + 2 H2O (R07491, EC 1.14.19.20). Catalysed by Delta7-sterol 5-desaturase: SC5D.
* 5-Dehydroepisterol <=> 24-Methylenecholesterol (R07492, EC 1.3.1.21). Catalysed by 7-dehydrocholesterol reductase: DHCR7.
* 24-Methylenecholesterol <=> Campesterol. 24-Methylenecholesterol + NADPH + H+ <=> Campesterol + NADP+ (R07493, EC 1.3.1.-). Catalysed by Delta24-sterol reductase: DHCR24.
* (3S)-Citramalyl-CoA <=> Acetyl-CoA + Pyruvate (R00237, EC 4.1.3.25). Catalysed by (S)-citramalyl-CoA lyase: CLYBL (418775).
* OPC8-CoA <=> trans-2-Enoyl-OPC8-CoA. OPC8-CoA + FAD <=> trans-2-Enoyl-OPC8-CoA + FADH2 (R07888, EC 1.3.3.6). Catalysed by acyl-CoA oxidase: ACOX1, ACOX3.
* 3-Oxo-OPC8-CoA <=> OPC6-CoA. OPC6-CoA + Acetyl-CoA <=> CoA + 3-Oxo-OPC8-CoA (R07891, EC 2.3.1.16). Catalysed by acetyl-CoA acyltransferase 1: ACAA1.
* OPC6-CoA <=> trans-2-Enoyl-OPC6-CoA. OPC6-CoA + FAD <=> trans-2-Enoyl-OPC6-CoA + FADH2 (R07892, EC 1.3.3.6). Catalysed by acyl-CoA oxidase: ACOX1, ACOX3.
* 3-Oxo-OPC6-CoA <=> OPC4-CoA. OPC4-CoA + Acetyl-CoA <=> CoA + 3-Oxo-OPC6-CoA (R07895, EC 2.3.1.16). Catalysed by acetyl-CoA acyltransferase 1: ACAA1.
* OPC4-CoA <=> trans-2-Enoyl-OPC4-CoA. OPC4-CoA + FAD <=> trans-2-Enoyl-OPC4-CoA + FADH2 (R07896, EC 1.3.3.6). Catalysed by acyl-CoA oxidase: ACOX1, ACOX3.
* 3-Oxo-OPC4-CoA <=> (+)-7-Isojasmonic acid CoA. (+)-7-Isojasmonic acid CoA + Acetyl-CoA <=> CoA + 3-Oxo-OPC4-CoA (R07899, EC 2.3.1.16). Catalysed by acetyl-CoA acyltransferase 1: ACAA1.
* Pyruvate <=> Oxaloacetate. ATP + Pyruvate + HCO3- <=> ADP + Orthophosphate + Oxaloacetate (R00344, EC 6.4.1.1). Catalysed by pyruvate carboxylase: PC (374263).
* Citrate <=> Acetyl-CoA. ATP + Citrate + CoA <=> ADP + Orthophosphate + Acetyl-CoA + Oxaloacetate (R00352, EC 2.3.3.8). Catalysed by ATP citrate (pro-S)-lyase: ACLY (395373).
* (2S)-Ethylmalonyl-CoA <=> (2R)-Ethylmalonyl-CoA (R09979, EC 5.1.99.1). Catalysed by methylmalonyl-CoA/ethylmalonyl-CoA epimerase: MCEE.
* 2-Oxoglutarate <=> L-Glutamate. L-Glutamate + NADP+ + H2O <=> 2-Oxoglutarate + Ammonia + NADPH + H+ (R00248, EC 1.4.1.3). Catalysed by glutamate dehydrogenase (NAD(P)+): GLUD2 (423612).
* D-Erythrose 4-phosphate + Glycerone phosphate <=> Sedoheptulose 1,7-bisphosphate. Sedoheptulose 1,7-bisphosphate <=> Glycerone phosphate + D-Erythrose 4-phosphate (R01829, EC 4.1.2.13). Catalysed by fructose-bisphosphate aldolase, class I: ALDOC, ALDOB.
* 3-Methyl-2-oxobutanoic acid <=> L-Valine. L-Valine + 2-Oxoglutarate <=> 3-Methyl-2-oxobutanoic acid + L-Glutamate (R01214, EC 2.6.1.42). Catalysed by branched-chain amino acid aminotransferase: BCAT1.
* (S)-3-Methyl-2-oxopentanoic acid <=> L-Isoleucine. L-Isoleucine + 2-Oxoglutarate <=> (S)-3-Methyl-2-oxopentanoic acid + L-Glutamate (R02199, EC 2.6.1.42). Catalysed by branched-chain amino acid aminotransferase: BCAT1.
* D-Glycerate <=> 2-Phospho-D-glycerate. D-Glycerate + ATP <=> 2-Phospho-D-glycerate + ADP (R08572, EC 2.7.1.165). Catalysed by glycerate 2-kinase: GLYCTK (427577).
* L-Glutamate <=> L-Glutamyl-tRNA(Glu). tRNA(Glu) + L-Glutamate + ATP <=> L-Glutamyl-tRNA(Glu) + Diphosphate + AMP (R05578, EC 6.1.1.17). Catalysed by glutamyl-tRNA synthetase: EARS2 (427672); bifunctional glutamyl/prolyl-tRNA synthetase: EPRS (421348).
* Malonyl-[acp] methyl ester <=> 3-Ketoglutaryl-[acp] methyl ester. Malonyl-[acp] methyl ester + Malonyl-[acyl-carrier protein] <=> 3-Ketoglutaryl-[acp] methyl ester + CO2 + Acyl-carrier protein (R10115, EC 2.3.1.179). Catalysed by 3-oxoacyl-[acyl-carrier-protein] synthase II: OXSM.
* Glutaryl-[acp] methyl ester <=> 3-Ketopimeloyl-[acp] methyl ester. Glutaryl-[acp] methyl ester + Malonyl-[acyl-carrier protein] <=> 3-Ketopimeloyl-[acp] methyl ester + CO2 + Acyl-carrier protein (R10119, EC 2.3.1.179). Catalysed by 3-oxoacyl-[acyl-carrier-protein] synthase II: OXSM.
* alpha-D-Sedoheptulopyranose 7-phosphate <=> 2-epi-5-epi-Valiolone. alpha-D-Sedoheptulopyranose 7-phosphate <=> 2-epi-5-epi-Valiolone + Orthophosphate (R10937, EC 4.2.3.152). Catalysed by 2-epi-5-epi-valiolone synthase: EEVS (427594).
* Dodecanoyl-[acyl-carrier protein] <=> Dodecanoic acid. Dodecanoyl-[acyl-carrier protein] + H2O <=> Acyl-carrier protein + Dodecanoic acid (R04014, EC 3.1.2.21). Catalysed by medium-chain acyl-[acyl-carrier-protein] hydrolase: OLAH (420532).
* Uridine <=> alpha-D-Ribose 1-phosphate. Uridine + Orthophosphate <=> Uracil + alpha-D-Ribose 1-phosphate (R01876, EC 2.4.2.3). Catalysed by uridine phosphorylase: UPP1 (420942), UPP2 (424326).
* Riboflavin <=> FMN. ATP + Riboflavin <=> ADP + FMN (R00549, EC 2.7.1.26). Catalysed by riboflavin kinase: RFK (427259), RFKL (431449).
* FMN <=> FAD. ATP + FMN <=> Diphosphate + FAD (R00161, EC 2.7.7.2). Catalysed by FAD synthetase: FLAD1 (100857898).
* 5-Methoxy-2-methyl-3-(all-trans-polyprenyl)benzene-1,4-diol <=> 3-Demethylubiquinol. 5-Methoxy-2-methyl-3-(all-trans-polyprenyl)benzene-1,4-diol + Reduced acceptor + Oxygen <=> 3-Demethylubiquinol + Acceptor + H2O (R12067, EC 1.14.99.60). Catalysed by 3-demethoxyubiquinol 3-hydroxylase: COQ7.
* L-Cystathionine <=> L-Homocysteine. L-Cystathionine + H2O <=> L-Homocysteine + Ammonia + Pyruvate (R01286, EC 4.4.1.13). Catalysed by kynurenine---oxoglutarate transaminase / cysteine-S-conjugate beta-lyase / glutamine---phenylpyruvate transaminase: KYAT1 (417202), KYAT3 (424517).
* L-Homocysteine <=> L-Methionine. 5-Methyltetrahydrofolate + L-Homocysteine <=> Tetrahydrofolate + L-Methionine (R00946, EC 2.1.1.13). Catalysed by 5-methyltetrahydrofolate--homocysteine methyltransferase: MTR (422069).
* Cob(II)yrinate a,c diamide <=> Adenosyl cobyrinate a,c diamide. 2 ATP + 2 Cob(II)yrinate a,c diamide + [Reduced NADPH---hemoprotein reductase] <=> 2 Triphosphate + 2 Adenosyl cobyrinate a,c diamide + [Oxidized NADPH---hemoprotein reductase] (R12184, EC 2.5.1.17). Catalysed by cob(I)alamin adenosyltransferase: MMAB (100859013).
* 5-Carboxy-2-pentenoyl-CoA <=> (3S)-3-Hydroxyadipyl-CoA. 5-Carboxy-2-pentenoyl-CoA + H2O <=> (3S)-3-Hydroxyadipyl-CoA (R06942, EC 4.2.1.17). Catalysed by enoyl-CoA hydratase: ECHS1; enoyl-CoA hydratase / 3-hydroxyacyl-CoA dehydrogenase / 3,2-trans-enoyl-CoA isomerase: EHHADH; enoyl-CoA hydratase / long-chain 3-hydroxyacyl-CoA dehydrogenase: HADHA.
* (3S)-3-Hydroxyadipyl-CoA <=> 3-Oxoadipyl-CoA. (3S)-3-Hydroxyadipyl-CoA + NAD+ <=> 3-Oxoadipyl-CoA + NADH + H+ (R06941, EC 1.1.1.35). Catalysed by 3-hydroxyacyl-CoA dehydrogenase: HADH; enoyl-CoA hydratase / 3-hydroxyacyl-CoA dehydrogenase / 3,2-trans-enoyl-CoA isomerase: EHHADH.
* D-Fructose 6-phosphate <=> D-Mannose 6-phosphate. D-Mannose 6-phosphate <=> D-Fructose 6-phosphate (R00772, EC 5.3.1.8). Catalysed by mannose-6-phosphate isomerase: MPI (769765).
* Oxaloacetate <=> L-Aspartate. L-Aspartate + 2-Oxoglutarate <=> Oxaloacetate + L-Glutamate (R00355, EC 2.6.1.1). Catalysed by aspartate aminotransferase, cytoplasmic: GOT1; aspartate aminotransferase, mitochondrial: GOT2.
* Pyruvate <=> L-Alanine. L-Alanine + 2-Oxoglutarate <=> Pyruvate + L-Glutamate (R00258, EC 2.6.1.2). Catalysed by alanine transaminase: GPT2 (415746).
* 7,8-Dihydroneopterin 3'-triphosphate <=> 6-Carboxy-5,6,7,8-tetrahydropterin. 7,8-Dihydroneopterin 3'-triphosphate + H2O <=> 6-Carboxy-5,6,7,8-tetrahydropterin + Acetaldehyde + Triphosphate (R09959, EC 4.1.2.50). Catalysed by 6-pyruvoyltetrahydropterin/6-carboxytetrahydropterin synthase: PTS.
* Acetate <=> Acetyl-CoA. ATP + Acetate + CoA <=> AMP + Diphosphate + Acetyl-CoA (R00235, EC 6.2.1.1). Catalysed by acetyl-CoA synthetase: ACSS1A (416714), ACSS2 (419158), ACSS1B (423347).
* 2-Oxo-3-hydroxy-4-phosphobutanoate <=> O-Phospho-4-hydroxy-L-threonine. O-Phospho-4-hydroxy-L-threonine + 2-Oxoglutarate <=> 2-Oxo-3-hydroxy-4-phosphobutanoate + L-Glutamate (R05085, EC 2.6.1.52). Catalysed by phosphoserine aminotransferase: PSAT1.
* Pyridoxine phosphate <=> Pyridoxal phosphate. Pyridoxine phosphate + Oxygen <=> Hydrogen peroxide + Pyridoxal phosphate (R00278, EC 1.4.3.5). Catalysed by pyridoxamine 5'-phosphate oxidase: PNPO (100857383).
* Thiamin monophosphate <=> Thiamine. Thiamin monophosphate + H2O <=> Thiamine + Orthophosphate (R02135, EC 3.1.3.1, 3.1.3.2). Catalysed by alkaline phosphatase: ALPI, ALPL, ALPIL; low molecular weight phosphotyrosine protein phosphatase: ACP1 (421909).
* Thiamine <=> Thiamin diphosphate. ATP + Thiamine <=> AMP + Thiamin diphosphate (R00619, EC 2.7.6.2). Catalysed by thiamine pyrophosphokinase: TPK1 (420780).
* L-Tryptophan <=> Tryptamine. L-Tryptophan <=> Tryptamine + CO2 (R00685, EC 4.1.1.105, 4.1.1.28). Catalysed by aromatic-L-amino-acid/L-tryptophan decarboxylase: DDC.
* 2-trans,6-trans-Farnesal <=> Farnesoic acid. 2-trans,6-trans-Farnesal + NAD+ + H2O <=> Farnesoic acid + NADH + H+ (R08146, EC 1.2.1.3). Catalysed by aldehyde dehydrogenase (NAD+): ALDH3A2.
* Urate <=> 5-Hydroxyisourate. Urate + Oxygen + H2O <=> 5-Hydroxyisourate + Hydrogen peroxide (R02106, EC 1.7.3.3). Catalysed by urate oxidase: 101747367.
* 5-Hydroxyisourate <=> 5-Hydroxy-2-oxo-4-ureido-2,5-dihydro-1H-imidazole-5-carboxylate. 5-Hydroxyisourate + H2O <=> 5-Hydroxy-2-oxo-4-ureido-2,5-dihydro-1H-imidazole-5-carboxylate (R06601, EC 3.5.2.17). Catalysed by 5-hydroxyisourate hydrolase: URAH (415859).
* L-Threonine <=> 2-Oxobutanoate. L-Threonine <=> 2-Oxobutanoate + Ammonia (R00996, EC 4.3.1.19). Catalysed by threonine dehydratase: SRRL; L-serine/L-threonine ammonia-lyase: SDSL.
* L-Cystathionine <=> L-Cysteine. L-Cystathionine + H2O <=> L-Cysteine + Ammonia + 2-Oxobutanoate (R01001, EC 4.4.1.1). Catalysed by cystathionine gamma-lyase: CTH (424716).
* L-Tyrosine <=> Tyramine. L-Tyrosine <=> Tyramine + CO2 (R00736, EC 4.1.1.28). Catalysed by aromatic-L-amino-acid/L-tryptophan decarboxylase: DDC.
* Ammonia <=> L-Glutamine. ATP + L-Glutamate + Ammonia <=> ADP + Orthophosphate + L-Glutamine (R00253, EC 6.3.1.2). Catalysed by glutamine synthetase: GLUL (396489), GSL (417253).
* (2R)-3-Sulfolactate <=> 3-Sulfopyruvate. (2R)-3-Sulfolactate + NAD+ <=> 3-Sulfopyruvate + NADH + H+ (R07136, EC 1.1.1.37). Catalysed by malate dehydrogenase: MDH1; malate dehydrogenase: MDH2.
* N-Acetylornithine <=> L-Ornithine. N-Acetylornithine + H2O <=> Acetate + L-Ornithine (R00669, EC 3.5.1.14). Catalysed by aminoacylase: ACY1 (100858836).
* L-Aspartate <=> beta-Alanine. L-Aspartate <=> beta-Alanine + CO2 (R00489, EC 4.1.1.11, 4.1.1.15). Catalysed by glutamate decarboxylase: GAD2, GAD1; sulfinoalanine decarboxylase / aspartate 1-decarboxylase: GADL1 (100857134), CSAD (426184).
* Acetoacetate <=> (R)-3-Hydroxybutanoate. (R)-3-Hydroxybutanoate + NAD+ <=> Acetoacetate + NADH + H+ (R01361, EC 1.1.1.30). Catalysed by 3-hydroxybutyrate dehydrogenase: BDH1A (424891), BDH1B (424892).
* Spermine <=> 3-Aminopropanal. Spermine + Oxygen + H2O <=> Spermidine + 3-Aminopropanal + Hydrogen peroxide (R09076, EC 1.5.3.16). Catalysed by spermine oxidase: SMOX (422934).
* 3-Aminopropanal <=> beta-Alanine. 3-Aminopropanal + NAD+ + H2O <=> beta-Alanine + NADH + H+ (R00904, EC 1.2.1.3, 1.2.1.5). Catalysed by aldehyde dehydrogenase (NAD+): ALDH3A2; aldehyde dehydrogenase (NAD(P)+): ALDH3B1 (428812), ALDH3B2 (428813); aldehyde dehydrogenase family 9 member A1: ALDH9A1; aldehyde dehydrogenase family 7 member A1: ALDH7A1.
* dTDP-glucose <=> dTDP-4-oxo-6-deoxy-D-glucose. dTDP-glucose <=> dTDP-4-oxo-6-deoxy-D-glucose + H2O (R06513, EC 4.2.1.46). Catalysed by dTDP-glucose 4,6-dehydratase: TGDS (418793).
* N-Acetyl-alpha-D-galactosamine 1-phosphate <=> UDP-N-acetyl-D-galactosamine. UTP + N-Acetyl-alpha-D-galactosamine 1-phosphate <=> Diphosphate + UDP-N-acetyl-D-galactosamine (R10183, EC 2.7.7.83). Catalysed by UDP-N-acetylglucosamine/UDP-N-acetylgalactosamine diphosphorylase: UAP1L1, UAP1.
* Progesterone <=> 11-Deoxycorticosterone. Progesterone + [Reduced NADPH---hemoprotein reductase] + Oxygen <=> 11-Deoxycorticosterone + [Oxidized NADPH---hemoprotein reductase] + H2O (R02213, EC 1.14.14.16). Catalysed by steroid 21-monooxygenase: CYP21A1.
* Glycerone <=> Glycerone phosphate. ATP + Glycerone <=> ADP + Glycerone phosphate (R01011, EC 2.7.1.29). Catalysed by triose/dihydroxyacetone kinase / FAD-AMP lyase (cyclizing): TKFC (426629).
* L-Arginine <=> Agmatine. L-Arginine <=> Agmatine + CO2 (R00566, EC 4.1.1.19). Catalysed by arginine decarboxylase: AZIN2 (428228).
* (S)-Malate <=> Pyruvate + CO2. (S)-Malate + NADP+ <=> Pyruvate + CO2 + NADPH + H+ (R00216, EC 1.1.1.40). Catalysed by malate dehydrogenase (oxaloacetate-decarboxylating)(NADP+): ME1 (374189), ME3 (419019).
* Sulfate <=> Adenylyl sulfate. ATP + Sulfate <=> Diphosphate + Adenylyl sulfate (R00529, EC 2.7.7.4). Catalysed by 3'-phosphoadenosine 5'-phosphosulfate synthase: PAPSS1 (422530), PAPSS2 (423678).
* Adenylyl sulfate <=> 3'-Phosphoadenylyl sulfate. ATP + Adenylyl sulfate <=> ADP + 3'-Phosphoadenylyl sulfate (R00509, EC 2.7.1.25). Catalysed by 3'-phosphoadenosine 5'-phosphosulfate synthase: PAPSS1, PAPSS2.
* 2,5-Dioxopentanoate <=> 2-Oxoglutarate. 2,5-Dioxopentanoate + NADP+ + H2O <=> 2-Oxoglutarate + NADPH + H+ (R00264, EC 1.2.1.3). Catalysed by aldehyde dehydrogenase (NAD+): ALDH3A2.
* Phenylpyruvate <=> L-Phenylalanine. L-Phenylalanine + 2-Oxoglutarate <=> Phenylpyruvate + L-Glutamate (R00694, EC 2.6.1.1, 2.6.1.5). Catalysed by tyrosine aminotransferase: TAT; aspartate aminotransferase, cytoplasmic: GOT1; aspartate aminotransferase, mitochondrial: GOT2.
* Vitamin D3 <=> Calcidiol. Calcidiol + [Oxidized NADPH---hemoprotein reductase] + H2O <=> Vitamin D3 + [Reduced NADPH---hemoprotein reductase] + Oxygen (R03611, EC 1.14.14.24). Catalysed by vitamin D 25-hydroxylase: CYP2R1 (423065).
* alpha-D-Glucose 6-phosphate <=> D-Glucose 1-phosphate. D-Glucose 1-phosphate <=> alpha-D-Glucose 6-phosphate (R00959, EC 5.4.2.2). Catalysed by phosphoglucomutase: PGM1; phosphoglucomutase / phosphopentomutase: PGM2 (426435).
* L-Glutamate 5-semialdehyde <=> L-Glutamate. L-Glutamate 5-semialdehyde + NADP+ + H2O <=> L-Glutamate + NADPH + H+ (R13148, EC 1.2.1.88). Catalysed by 1-pyrroline-5-carboxylate dehydrogenase: ALDH4A1 (419467).
* D-Mannose 6-phosphate <=> 3-Deoxy-D-glycero-D-galacto-non-2-ulopyranosonate 9-phosphate. Phosphoenolpyruvate + D-Mannose 6-phosphate + H2O <=> 3-Deoxy-D-glycero-D-galacto-non-2-ulopyranosonate 9-phosphate + Orthophosphate (R11439, EC 2.5.1.132). Catalysed by sialic acid synthase: NANS.
* 3-Deoxy-D-glycero-D-galacto-non-2-ulopyranosonate <=> CMP-3-deoxy-D-glycero-D-galacto-non-2-ulopyranosonate. CTP + 3-Deoxy-D-glycero-D-galacto-non-2-ulopyranosonate <=> Diphosphate + CMP-3-deoxy-D-glycero-D-galacto-non-2-ulopyranosonate (R11441, EC 2.7.7.92). Catalysed by N-acylneuraminate/3-deoxy-D-glycero-D-galacto-nononate cytidylyltransferase: CMAS.
* UDP-glucuronate <=> UDP-D-xylose. UDP-glucuronate <=> UDP-D-xylose + CO2 (R01384, EC 4.1.1.35). Catalysed by UDP-glucuronate decarboxylase: UXS1 (418728).
* myo-Inositol <=> D-Glucuronate. myo-Inositol + Oxygen <=> D-Glucuronate + H2O (R01184, EC 1.13.99.1). Catalysed by inositol oxygenase: MIOX (107052518).
* N-Acetyl-D-glucosamine <=> N-Acetyl-D-glucosamine 6-phosphate. ATP + N-Acetyl-D-glucosamine <=> ADP + N-Acetyl-D-glucosamine 6-phosphate (R01201, EC 2.7.1.59). Catalysed by N-acetylglucosamine kinase: 107051359.
* L-Ornithine <=> Putrescine. L-Ornithine <=> Putrescine + CO2 (R00670, EC 4.1.1.17). Catalysed by ornithine decarboxylase: ODC (421937).
* Lc3Cer <=> Paragloboside. UDP-D-galactose + Lc3Cer <=> UDP + Paragloboside (R05977, EC 2.4.1.275, 2.4.1.-). Catalysed by beta-1,4-galactosyltransferase 1: B4GALT1; beta-1,4-galactosyltransferase 2: B4GALT2; beta-1,4-galactosyltransferase 3: B4GALT3, B4GALTL; beta-1,4-galactosyltransferase 4: B4GALT4 (418341).
* Hexadecanoic acid <=> Palmitoyl-CoA. ATP + Hexadecanoic acid + CoA <=> AMP + Palmitoyl-CoA + Diphosphate (R01280, EC 6.2.1.3). Catalysed by long-chain-fatty-acid---CoA ligase: ACSL6 (416324), ACSL4 (422345), ACSL1 (422547), ACSL5 (423896), ACSL3 (424810); long-chain-fatty-acid---CoA ligase: ACSBG1 (415361), ACSBG2 (420090).
* Ubiquinone + NADH + H+ => Ubiquinol + NAD+. Ubiquinone + NADH + H+ + 4 H+ <=> Ubiquinol + NAD+ + 4 H+ (R11945, EC 7.1.1.2). Catalysed by NADH-ubiquinone oxidoreductase chain 1: ND1 (39116926), ND1 (63549479); NADH-ubiquinone oxidoreductase chain 2: ND2 (39116929); NADH-ubiquinone oxidoreductase chain 3: ND3 (39116938), ND3 (63549491); NADH-ubiquinone oxidoreductase chain 4: ND4 (39116916), ND4 (63549470); NADH-ubiquinone oxidoreductase chain 4L: ND4L (39116939); NADH-ubiquinone oxidoreductase chain 5: ND5 (39116942); NADH-ubiquinone oxidoreductase chain 6: ND6 (39116944), ND6 (63549497); NADH dehydrogenase (ubiquinone) Fe-S protein 1: NDUFS1 (424102); NADH dehydrogenase (ubiquinone) Fe-S protein 2: NDUFS2 (100857596); NADH dehydrogenase (ubiquinone) Fe-S protein 3: NDUFS3 (423179); NADH dehydrogenase (ubiquinone) Fe-S protein 7: NDUFS7 (770724); NADH dehydrogenase (ubiquinone) Fe-S protein 8: NDUFS8 (769492); NADH dehydrogenase (ubiquinone) flavoprotein 1: NDUFV1 (430210); NADH dehydrogenase (ubiquinone) flavoprotein 2: NDUFV2 (426488).
* Ubiquinone + Succinate <=> Ubiquinol + Fumarate (R13223, EC 1.3.5.1). Catalysed by succinate dehydrogenase (ubiquinone) flavoprotein subunit: SDHA; succinate dehydrogenase (ubiquinone) iron-sulfur subunit: SDHB.
* D-Ribose 5-phosphate <=> 5-Phospho-alpha-D-ribose 1-diphosphate. ATP + D-Ribose 5-phosphate <=> AMP + 5-Phospho-alpha-D-ribose 1-diphosphate (R01049, EC 2.7.6.1). Catalysed by ribose-phosphate pyrophosphokinase: PRPS2 (418639), PRPS1L1 (422185).
* (Glc)3 (GlcNAc)2 (Man)9 (PP-Dol)1 + Protein asparagine <=> Dolichyl diphosphate + (Glc)3 (GlcNAc)2 (Man)9 (Asn)1. Protein asparagine + G00008 <=> Dolichyl diphosphate + G00009 (R05976, EC 2.4.99.18). Catalysed by dolichyl-diphosphooligosaccharide---protein glycosyltransferase subunit 4: OST4 (100526758); dolichyl-diphosphooligosaccharide---protein glycosyltransferase: STT3A (100857165), STT3B (428444); dolichyl-diphosphooligosaccharide---protein glycosyltransferase subunit 1 (ribophorin I): RPN1 (416017); dolichyl-diphosphooligosaccharide---protein glycosyltransferase subunit 2 (ribophorin II): RPN2 (419177); dolichyl-diphosphooligosaccharide---protein glycosyltransferase subunit DAD1/OST2: DAD1 (395343); dolichyl-diphosphooligosaccharide---protein glycosyltransferase subunit 3/6: TUSC3 (422738); dolichyl-diphosphooligosaccharide---protein glycosyltransferase subunit DDOST/WBP1: DDOST (425542).
* ADP + Orthophosphate <=> ATP + H2O. ATP + H2O <=> ADP + Orthophosphate (R00086, EC 3.6.1.15, 3.6.1.5, 3.6.1.-). Catalysed by adenosinetriphosphatase: ENTPD2 (395797); apyrase: ENTPD8 (374095), ENTPD8L1 (417281), ENTPD1 (423826), ENTPD8L2 (427778), ENTPD3 (428447); nucleoside-triphosphatase: NTPCR (428588).
* Malonyl-[acyl-carrier protein] + Hexadecanoyl-[acp] <=> 3-Oxostearoyl-[acp]. Hexadecanoyl-[acp] + Malonyl-[acyl-carrier protein] <=> 3-Oxostearoyl-[acp] + Acyl-carrier protein + CO2 (R07762, EC 2.3.1.179, 2.3.1.199). Catalysed by 3-oxoacyl-[acyl-carrier-protein] synthase II: OXSM; elongation of very long chain fatty acids protein 6: ELOVL6 (428772), ELOVL3 (770955).
* Octanoyl-[acp] <=> Octanoic acid. Octanoyl-[acp] + H2O <=> Acyl-carrier protein + Octanoic acid (R08157, EC 3.1.2.21). Catalysed by medium-chain acyl-[acyl-carrier-protein] hydrolase: OLAH.
* Decanoyl-[acp] <=> Decanoic acid. Decanoyl-[acp] + H2O <=> Acyl-carrier protein + Decanoic acid (R08158, EC 3.1.2.21). Catalysed by medium-chain acyl-[acyl-carrier-protein] hydrolase: OLAH.
* Tetradecanoyl-[acp] <=> Tetradecanoic acid. Tetradecanoyl-[acp] + H2O <=> Acyl-carrier protein + Tetradecanoic acid (R08159, EC 3.1.2.14). Catalysed by fatty acid synthase, animal type: FASN.
* Hexadecanoyl-[acp] <=> Hexadecanoic acid. Hexadecanoyl-[acp] + H2O <=> Acyl-carrier protein + Hexadecanoic acid (R01706, EC 2.3.1.85). Catalysed by fatty acid synthase, animal type: FASN.
* Hexadecanoic acid <=> Palmitoyl-CoA. Palmitoyl-CoA + H2O <=> CoA + Hexadecanoic acid (R01274, EC 3.1.2.2, 3.1.2.22). Catalysed by acyl-coenzyme A thioesterase 1/2/4: ACOT1L (423222), ACOT6 (423247), ACOT2 (428872); palmitoyl-protein thioesterase: PPT1 (419681); acyl-coenzyme A thioesterase 7: ACOT7 (419371).
* Links Retinyl palmitate and Hexadecanoic acid + Retinol. Retinyl palmitate + H2O <=> Retinol + Hexadecanoic acid (R02368, EC 3.1.1.-). Catalysed by patatin-like phospholipase domain-containing protein 4: PNPLA4 (418653).
* Retinol <=> Retinal. Retinol + NAD+ <=> Retinal + NADH + H+ (R02124, EC 1.1.1.1, 1.1.1.105). Catalysed by S-(hydroxymethyl)glutathione dehydrogenase / alcohol dehydrogenase: ADH4 (422705); retinol dehydrogenase / 3alpha-hydroxysteroid dehydrogenase: RDH7L; retinol dehydrogenase 16: RDH16 (776432); alcohol dehydrogenase 1/7: ADH1L (100857280), 112529921, ADH6 (395979), ADH1C (771920); all-trans-retinol dehydrogenase (NAD+): SDR16C5 (421130), SDR16C6 (428538); dehydrogenase/reductase SDR family member 7C: DHRS7C (417304).
* Retinal <=> beta-Carotene. beta-Carotene + Oxygen <=> 2 Retinal (R00032, EC 1.13.11.63). Catalysed by beta-carotene 15,15'-dioxygenase: BCO1 (395346).
* Retinal <=> Retinoate. Retinal + NAD+ + H2O <=> Retinoate + NADH + H+ (R02123, EC 1.2.1.36). Catalysed by retinal dehydrogenase: ALDH1A1 (395264), ALDH1A3 (395389), ALDH1A2 (395844).
* Retinoate <=> all-trans-4-Hydroxyretinoic acid. Retinoate + [Reduced NADPH---hemoprotein reductase] + Oxygen <=> all-trans-4-Hydroxyretinoic acid + [Oxidized NADPH---hemoprotein reductase] + H2O (R08392, EC 1.14.14.1, 1.14.14.-). Catalysed by cytochrome P450 family 2 subfamily C: CYP2C18L (100858007), CYP2C18 (414833); cytochrome P450 family 2 subfamily W1: CYP2W1 (416453), CYP2W2 (416454); cytochrome P450 family 3 subfamily A: CYP3A5 (414832), CYP3A4 (416477); cytochrome P450 family 26 subfamily A: CYP26A1 (408183); cytochrome P450 family 26 subfamily B: CYP26B1 (428809); cytochrome P450 family 26 subfamily C: CYP26C1 (423806).
* Retinal <=> Retinoate. Retinal + Oxygen + H2O <=> Retinoate + Hydrogen peroxide (R02125, EC 1.2.3.1). Catalysed by aldehyde oxidase: AOX1 (424071), AOX2 (424072).
* Links Retinyl ester and 11-cis-Retinol. Retinyl ester + H2O <=> 11-cis-Retinol + Fatty acid (R08388, EC 3.1.1.64). Catalysed by retinoid isomerohydrolase / lutein isomerase: RPE65 (395700).
* 11-cis-Retinol <=> 11-cis-Retinyl palmitate. Palmitoylphosphatidylcholine + 11-cis-Retinol <=> 11-cis-Retinyl palmitate + 2-Acyl-sn-glycero-3-phosphocholine (R08389, EC 2.3.1.135). Catalysed by phosphatidylcholine-retinol O-acyltransferase: LRAT (422403).
* Retinol <=> Retinal. Retinol + NADP+ <=> Retinal + NADPH + H+ (R08379, EC 1.1.1.300, 1.1.1.-). Catalysed by short-chain dehydrogenase/reductase 3: DHRS3 (419480); dehydrogenase/reductase SDR family member 4: DHRS4 (426247); retinol dehydrogenase 8: RDH8L1 (100858293), RDH8 (101751681), RDH8L2 (429086); retinol dehydrogenase 10: RDH10 (420183); retinol dehydrogenase 12: RDH11 (423274).
* Links Retinol and Retinyl ester. Phosphatidylcholine + Retinol <=> 2-Acyl-sn-glycero-3-phosphocholine + Retinyl ester (R08387, EC 2.3.1.135). Catalysed by phosphatidylcholine-retinol O-acyltransferase: LRAT.
* CoA <=> Acyl-carrier protein. CoA + Apo-[acyl-carrier protein] <=> Adenosine 3',5'-bisphosphate + Acyl-carrier protein (R01625, EC 2.7.8.-). Catalysed by 4'-phosphopantetheinyl transferase: AASDHPPT (418975).
* Pantetheine 4'-phosphate <=> Dephospho-CoA. Dephospho-CoA + H2O <=> Pantetheine 4'-phosphate + AMP (R03036, EC 3.6.1.9). Catalysed by ectonucleotide pyrophosphatase/phosphodiesterase family member 1/3: ENPP3 (426928), ENPP1 (426929).
* Acetyl-CoA <=> Malonyl-CoA. Malonyl-CoA <=> Acetyl-CoA + CO2 (R00233, EC 4.1.1.9). Catalysed by malonyl-CoA decarboxylase: MLYCD (415812).
* Malonyl-CoA <=> Very-long-chain 3-oxoacyl-CoA. Very-long-chain acyl-CoA + Malonyl-CoA <=> Very-long-chain 3-oxoacyl-CoA + CO2 + CoA (R10825, EC 2.3.1.199). Catalysed by elongation of very long chain fatty acids protein 6: ELOVL6, ELOVL3; elongation of very long chain fatty acids protein 2: ELOVL2 (420858); elongation of very long chain fatty acids protein 5: ELOVL5 (428646); elongation of very long chain fatty acids protein 1: ELOVL1 (424564); elongation of very long chain fatty acids protein 4: ELOVL4 (421850); elongation of very long chain fatty acids protein 7: ELOVL7 (431579).
* Acetoacetyl-CoA <=> Acetoacetate. Succinyl-CoA + Acetoacetate <=> Succinate + Acetoacetyl-CoA (R00410, EC 2.8.3.5). Catalysed by 3-oxoacid CoA-transferase: OXCT1 (427190).
* Acetoacetyl-CoA <=> Acetoacetate. ATP + Acetoacetate + CoA <=> AMP + Diphosphate + Acetoacetyl-CoA (R01357, EC 6.2.1.16). Catalysed by acetoacetyl-CoA synthetase: AACS (416811).
* Cholesterol <=> Cholesterol sulfate. Cholesterol + Sulfate <=> Cholesterol sulfate + H2O (R08941, EC 3.1.6.2). Catalysed by steryl-sulfatase: STS (418654).
* Cholesterol <=> Cholesterol sulfate. Cholesterol + 3'-Phosphoadenylyl sulfate <=> Cholesterol sulfate + Adenosine 3',5'-bisphosphate (R08977, EC 2.8.2.2). Catalysed by alcohol sulfotransferase: SULT2B1 (426825), SULT2B1L2 (769841).
* Cholesterol <=> 7-Dehydrocholesterol. Cholesterol + Oxygen + NADH + H+ <=> 7-Dehydrocholesterol + NAD+ + 2 H2O (R11007, EC 1.14.19.21). Catalysed by cholesterol 7-desaturase: 427775.
* Cholesterol <=> 7-Dehydrocholesterol. Cholesterol + Oxygen + NADPH + H+ <=> 7-Dehydrocholesterol + NADP+ + 2 H2O (R11008, EC 1.14.19.21). Catalysed by cholesterol 7-desaturase: 427775.

The pathway described above: Metabolic pathways - Gallus gallus (chicken)
KEGG pathway gga01100
